One subsystem of Staphylococcus_aureus_subsp._aureus_N315_GCF_000009645.1 (wupeng1998/PEAR), a genome-scale metabolic model of Staphylococcus aureus subsp. aureus N315: 43 reactions and 46 genes.
The model file names no subsystems; reactions are grouped by the subsystem or pathway that their identifiers have in BiGG, VMH, KEGG or MetaCyc, so a group may be only a fragment of its pathway.

- Adenosine + H2O -> Adenine + D-Ribose in the cytosol. Adenosine hydrolase (EC 3.2.2.-, 3.2.2.1, 3.2.2.7, 3.2.2.8), encoded by WP_000823221.1 or WP_000163416.1.
- ATP + D-Ribose -> ADP + H+ + Alpha-D-Ribose 5-phosphate in the cytosol. Ribokinase (EC 2.7.1.15), encoded by WP_000182746.1.
- Alpha-D-Ribose 1-phosphate <-> Alpha-D-Ribose 5-phosphate in the cytosol. Phosphopentomutase (EC 5.4.2.2, 5.4.2.7), encoded by WP_000197806.1.
- N-Acetyl-D-mannosamine + ATP -> N-Acetyl-D-mannosamine 6-phosphate + ADP + H+ in the cytosol. N-acetyl-D-mannosamine kinase (EC 2.7.1.60), encoded by WP_000958224.1.
- N-Acetyl-D-mannosamine 6-phosphate <-> N-Acetyl-D-glucosamine 6-phosphate in the cytosol. N-acetylmannosamine 6-phosphate epimerase (EC 5.1.3.9), encoded by WP_000936718.1.
- D-Glucosamine 6-phosphate + H2O -> D-Fructose 6-phosphate + Ammonium in the cytosol. Glucosamine-6-phosphate deaminase (EC 3.5.99.6), encoded by WP_000866415.1.
- D-Mannitol 1-phosphate + Nicotinamide adenine dinucleotide <-> D-Fructose 6-phosphate + H+ + Nicotinamide adenine dinucleotide - reduced in the cytosol. Mannitol-1-phosphate 5-dehydrogenase (EC 1.1.1.17), encoded by WP_000648723.1.
- D-Mannose 6-phosphate <-> D-Fructose 6-phosphate in the cytosol. Mannose-6-phosphate isomerase (EC 5.3.1.8), encoded by WP_001127960.1 or WP_001173201.1.
- H+ + Hydroxypyruvate + Nicotinamide adenine dinucleotide - reduced -> (R)-Glycerate + Nicotinamide adenine dinucleotide in the cytosol. Hydroxypyruvate reductase (NADH) (EC 1.1.1.215, 1.1.1.26, 1.1.1.29, 1.1.1.79, 1.1.1.81), encoded by WP_000239131.1 or WP_000417018.1.
- H2O + L-Lactaldehyde + Nicotinamide adenine dinucleotide -> 2 H+ + L-Lactate + Nicotinamide adenine dinucleotide - reduced in the cytosol. Lactaldehyde dehydrogenase (EC 1.2.1.21, 1.2.1.22), encoded by WP_000290397.1.
- 2-Phosphoglycolate + H2O -> Glycolate + Phosphate in the cytosol. Phosphoglycolate phosphatase (EC 3.1.3.18), encoded by WP_000667095.1 or WP_000816184.1.
- ATP + L-Ribulose -> ADP + H+ + L-Ribulose 5-phosphate in the cytosol. L-ribulokinase (L-ribulose) (EC 2.7.1.16), encoded by WP_000122354.1.
- L-Ribulose 5-phosphate <-> D-Xylulose 5-phosphate in the cytosol. L-ribulose-phosphate 4-epimerase (EC 5.1.3.4), encoded by WP_000164332.1.
- UDPglucose <-> UDPgalactose in the cytosol. UDPglucose 4-epimerase (EC 5.1.3.2), encoded by WP_001793242.1 or WP_001230679.1.
- ATP + Deoxyribose -> 2-Deoxy-D-ribose 5-phosphate + ADP + H+ in the cytosol. Deoxyribokinase (EC 2.7.1.15), encoded by WP_000182746.1.
- 2-Deoxy-D-ribose 5-phosphate -> Acetaldehyde + Glyceraldehyde 3-phosphate in the cytosol. Deoxyribose-phosphate aldolase (EC 4.1.2.4), encoded by WP_001083318.1.
- Acetaldehyde + H2O + Nicotinamide adenine dinucleotide -> Acetate + 2 H+ + Nicotinamide adenine dinucleotide - reduced in the cytosol. Aldehyde dehydrogenase (acetaldehyde, NAD) (EC 1.2.1.3, 1.2.1.5), encoded by WP_001206093.1.
- D-Tagatose 1,6-biphosphate <-> Dihydroxyacetone phosphate + Glyceraldehyde 3-phosphate in the cytosol. Tagatose-bisphosphate aldolase (EC 4.1.2.40), encoded by WP_000047009.1.
- Glycerol 3-phosphate + Nicotinamide adenine dinucleotide phosphate <-> Dihydroxyacetone phosphate + H+ + Nicotinamide adenine dinucleotide phosphate - reduced in the cytosol. Glycerol-3-phosphate dehydrogenase (NADP) (EC 1.1.1.94), encoded by WP_000161745.1.
- Dihydroxyacetone phosphate + H2O -> Dihydroxyacetone + Phosphate in the cytosol. Alkaline phosphatase (EC 3.1.3.1, 3.1.3.2), encoded by WP_000953755.1.
- Dihydroxyacetone + Phosphoenolpyruvate -> Dihydroxyacetone phosphate + Pyruvate in the cytosol. Dihydroxyacetone phosphotransferase (EC 2.7.1.121, 2.7.3.9), encoded by WP_000867201.1 and WP_000976269.1 and WP_001124167.1.
- 2-Deoxy-D-ribose 1-phosphate <-> 2-Deoxy-D-ribose 5-phosphate in the cytosol. Phosphopentomutase 2 (deoxyribose) (EC 5.4.2.7), encoded by WP_000197806.1.
- Methanol + Nicotinamide adenine dinucleotide <-> Formaldehyde + H+ + Nicotinamide adenine dinucleotide - reduced in the cytosol. Alcohol dehydrogenase (methanol) (EC 1.1.1.244), encoded by WP_000082539.1.
- N-acetylmuramate 6-phosphate + H2O -> N-Acetyl-D-glucosamine 6-phosphate + D-Lactate in the cytosol. N-acetylmuramate 6-phosphate hydrolase (EC 4.2.1.126), encoded by WP_000432017.1.
- D-Glyceraldehyde + H+ + Nicotinamide adenine dinucleotide - reduced <-> Glycerol + Nicotinamide adenine dinucleotide in the cytosol. Alcohol dehydrogenase (glycerol) (EC 1.1.1.1, 1.1.1.21, 1.1.1.72, 1.2.1.10), encoded by WP_000955781.1 or WP_001200747.1 or WP_000573240.1.
- ATP + Glycerol -> ADP + Glycerol 3-phosphate + H+ in the cytosol. Glycerol kinase (EC 2.7.1.30), encoded by WP_000417372.1.
- H2O + Sucrose 6-phosphate -> D-Fructose + D-Glucose 6-phosphate in the cytosol. Beta-fructofuranosidase (EC 3.2.1.26), encoded by WP_000141432.1.
- ATP + D-Fructose -> ADP + D-Fructose 6-phosphate + H+ in the cytosol. Hexokinase (D-fructose:ATP) (EC 2.7.1.1, 2.7.1.4), encoded by WP_001253312.1.
- D-Glucose 1-phosphate <-> D-Glucose 6-phosphate in the cytosol. Phosphoglucomutase (EC 5.4.2.2, 5.4.2.5, 5.4.2.6, 5.4.2.8), encoded by WP_000521495.1.
- ATP + D-Fructose 1-phosphate -> ADP + D-Fructose 1,6-bisphosphate + H+ in the cytosol. Fructose-1-phosphate kinase (EC 2.7.1.56), encoded by WP_000640737.1.
- ATP + D-Galactose -> ADP + Alpha-D-Galactose 1-phosphate + H+ in the cytosol. Galactokinase (EC 2.7.1.6), encoded by WP_000197034.1.
- Galactitol 1-phosphate + Nicotinamide adenine dinucleotide <-> H+ + Nicotinamide adenine dinucleotide - reduced + D-Tagatose 6-phosphate in the cytosol. Galactitol-1-phosphate dehydrogenase (EC 1.1.1.251), encoded by WP_000646211.1.
- ATP + D-Tagatose 6-phosphate -> ADP + H+ + D-Tagatose 1,6-biphosphate in the cytosol. Phosphofructokinase (EC 2.7.1.11, 2.7.1.144, 2.7.1.56), encoded by WP_000047009.1 and WP_000604134.1.
- ATP + D-Gluconate -> 6-Phospho-D-gluconate + ADP + H+ in the cytosol. Gluconokinase (EC 2.7.1.12), encoded by WP_000876638.1.
- Acetyl-CoA + Maltose <-> Acetyl-maltose + Coenzyme A in the cytosol. Maltose O-acetyltransferase (EC 2.3.1.79), encoded by WP_000136487.1.
- D-Mannose 1-phosphate <-> D-Mannose 6-phosphate in the cytosol. Phosphomannomutase (EC 5.4.2.8), encoded by WP_001835549.1.
- ATP + D-Xylulose -> ADP + H+ + D-Xylulose 5-phosphate in the cytosol. Xylulokinase (EC 2.7.1.16, 2.7.1.17), encoded by WP_000876638.1.
- L-Arginine + H2O -> L-Citrulline + Ammonium in the cytosol. Arginine deiminase (EC 3.5.3.6), encoded by WP_000129417.1.
- ATP + Alpha-D-Ribose 1-phosphate -> ADP + H+ + D-Ribose 1,5-bisphosphate in the cytosol. Ribose 1-phosphokinase, spontaneous (no gene).
- ATP + D-Mannose -> ADP + H+ + D-Mannose 6-phosphate in the cytosol. Hexokinase (D-mannose:ATP) (EC 2.7.1.1, 2.7.1.7), spontaneous (no gene).
- Butanal + H2O + Nicotinamide adenine dinucleotide -> Butyrate (n-C4:0) + 2 H+ + Nicotinamide adenine dinucleotide - reduced in the cytosol. Aldehyde dehydrogenase (butanal, NAD), spontaneous (no gene).
- 1198 Myo-Inositol + 1198 Nicotinamide adenine dinucleotide phosphate <-> 1198 2-Inosose + 1198 H+ + 1198 Nicotinamide adenine dinucleotide phosphate - reduced in the cytosol. Ketoinositol reductase, encoded by WP_000153479.1.
- 1198 L-Glutamate + 1198 Glyoxylate <-> 1198 2-Oxoglutarate + 1198 Glycine in the cytosol. Glycine transaminase (EC 2.6.1.4, 2.6.1.44), encoded by WP_000291420.1.

Subsystem: Alternate Carbon Metabolism